draft (petemeng/metagenomics-best-practices): Nucleotides
Organism: an organism or community that the file does not name
5 reactions and 5 genes.
The model file names no subsystems; reactions are grouped by the subsystem or pathway that their identifiers have in BiGG, VMH, KEGG or MetaCyc, so a group may be only a fragment of its pathway.

1. Adenylate kinase (CPK1)
   CMP + CTP <=> 2 CDP  (cytosol)
   Genes: SGB_006__k141_38173_3
   MetaNetX MNXR96876

2. Adenylate kinase (CYTK2_1)
   CTP + DCMP <=> CDP + DCDP  (cytosol)
   Genes: SGB_006__k141_38173_3
   MetaNetX MNXR97054

3. Nucleoside-diphosphatase (dUDP) (NDP8), EC 3.6.1.23
   DUDP + H2O => DUMP + H+ + Phosphate  (cytosol)
   Genes: SGB_006__k141_7926_10
   MetaNetX MNXR101932

4. Nucleoside-diphosphate kinase (ATP dIDP) (NDPK10), EC 2.7.4.6
   ATP + DIDP; 2'-deoxyinosine-5'-diphosphate(3-) <=> ADP + DITP(4-)  (cytosol)
   Genes: SGB_006__k141_16279_6
   Rhea 30939, 30940; KEGG R03530; MetaNetX MNXR101934

5. Sulfate adenylyltransferase (SADT), EC 2.7.7.4
   ATP + H+ + Sulfate => Adenosine 5'-phosphosulfate + Diphosphate  (cytosol)
   Genes: SGB_006__k141_26974_3 or (SGB_006__k141_26974_2 and SGB_006__k141_26974_3)
   Rhea 18133, 18134; KEGG R00529; MetaNetX MNXR104240

Genes: SGB_006__k141_38173_3, SGB_006__k141_7926_10, SGB_006__k141_16279_6, SGB_006__k141_26974_3, SGB_006__k141_26974_2